TCA cycle III (animals) in an organism or community that the file does not name
Subsystem of Mergem of CHO translated to metanetx (mergem v1.1.0) (natJimenez/eukaryo_methods), a genome-scale metabolic model of an organism or community that the file does not name. It holds 10 reactions and 18 genes.

reaction | equation | compartment | EC | gene rule | PMID
succinate dehydrogenase (ubiquinone) | a ubiquinone + succinate → a ubiquinol + fumarate | cytosol | - | gp_EGW__ZERO____NINE____ZERO____FOUR____ONE______FOUR____SIX______ONE__ or gp_EGV__NINE____TWO____EIGHT____NINE____FIVE______FOUR____SIX______ONE__ or gp_EGW__ONE____FOUR____ONE____SEVEN____TWO______FOUR____SIX______ONE__ or gp_EGW__ZERO____EIGHT____FIVE____SIX____NINE______FOUR____SIX______ONE__ | -
fumarase C | (S)-malate ⇌ fumarate + H2O | cytosol | - | gp_EGW__ZERO____FIVE____SEVEN____SIX____TWO______FOUR____SIX______ONE__ | -
malate dehydrogenase | (S)-malate + NAD+ ⇌ oxaloacetate + NADH + H+ | cytosol | - | gp_EGW__ZERO____ONE____EIGHT____THREE____FIVE______FOUR____SIX______ONE__ or gp_EGW__ZERO____ZERO____THREE____FIVE____EIGHT______FOUR____SIX______ONE__ | -
citrate synthase | acetyl-CoA + H2O + oxaloacetate → citrate + CoA + H+ | cytosol | - | gp_EGW__ONE____TWO____FIVE____ZERO____THREE______FOUR____SIX______ONE__ or gp_EGV__NINE____SIX____SIX____NINE____THREE______FOUR____SIX______ONE__ | -
ACONITATEDEHYDR-RXN | citrate ⇌ cis-aconitate + H2O | cytosol | - | - | -
cis-aconitate hydratase | cis-aconitate + H2O ⇌ D-threo-isocitrate | cytosol | - | - | -
isocitrate dehydrogenase | D-threo-isocitrate + NAD+ → 2-oxoglutarate + CO2 + NADH | cytosol | - | gp_EGV__NINE____TWO____FOUR____FOUR____TWO______FOUR____SIX______ONE__ or gp_EGW__ZERO____THREE____SEVEN____FOUR____SEVEN______FOUR____SIX______ONE__ or gp_EGW__ONE____FOUR____THREE____FOUR____SEVEN______FOUR____SIX______ONE__ or gp_EGV__NINE____TWO____ZERO____NINE____SIX______FOUR____SIX______ONE__ | -
2-oxoglutarate dehydrogenase complex | 2-oxoglutarate + CoA + NAD+ → succinyl-CoA + CO2 + NADH | cytosol | - | gp_EGW__ZERO____EIGHT____SIX____THREE____FOUR______FOUR____SIX______ONE__ | -
succinate—CoA ligase (GDP-forming) | succinate + GTP + CoA ⇌ succinyl-CoA + GDP + phosphate | cytosol | - | gp_EGV__NINE____SEVEN____ONE____THREE____FIVE______FOUR____SIX______ONE__ or gp_EGV__NINE____ONE____FIVE____SEVEN____ZERO______FOUR____SIX______ONE__ or gp_EGV__NINE____THREE____TWO____ZERO____EIGHT______FOUR____SIX______ONE__ or gp_EGV__NINE____SEVEN____SEVEN____THREE____NINE______FOUR____SIX______ONE__ | -
succinyl-CoA synthetase | succinate + CoA + ATP ⇌ succinyl-CoA + ADP + phosphate | cytosol | - | gp_EGV__NINE____SEVEN____ONE____THREE____FIVE______FOUR____SIX______ONE__ or gp_EGV__NINE____ONE____FIVE____SEVEN____ZERO______FOUR____SIX______ONE__ or gp_EGV__NINE____THREE____TWO____ZERO____EIGHT______FOUR____SIX______ONE__ or gp_EGV__NINE____SEVEN____SEVEN____THREE____NINE______FOUR____SIX______ONE__ | -

Genes: gp_EGW__ONE____TWO____FIVE____ZERO____THREE______FOUR____SIX______ONE__, gp_EGV__NINE____SIX____SIX____NINE____THREE______FOUR____SIX______ONE__, gp_EGV__NINE____TWO____FOUR____FOUR____TWO______FOUR____SIX______ONE__, gp_EGW__ZERO____THREE____SEVEN____FOUR____SEVEN______FOUR____SIX______ONE__, gp_EGW__ONE____FOUR____THREE____FOUR____SEVEN______FOUR____SIX______ONE__, gp_EGV__NINE____TWO____ZERO____NINE____SIX______FOUR____SIX______ONE__, gp_EGW__ZERO____EIGHT____SIX____THREE____FOUR______FOUR____SIX______ONE__, gp_EGW__ZERO____NINE____ZERO____FOUR____ONE______FOUR____SIX______ONE__, gp_EGV__NINE____TWO____EIGHT____NINE____FIVE______FOUR____SIX______ONE__, gp_EGW__ONE____FOUR____ONE____SEVEN____TWO______FOUR____SIX______ONE__, gp_EGW__ZERO____EIGHT____FIVE____SIX____NINE______FOUR____SIX______ONE__, gp_EGW__ZERO____ONE____EIGHT____THREE____FIVE______FOUR____SIX______ONE__, gp_EGW__ZERO____ZERO____THREE____FIVE____EIGHT______FOUR____SIX______ONE__, gp_EGV__NINE____SEVEN____ONE____THREE____FIVE______FOUR____SIX______ONE__, gp_EGV__NINE____ONE____FIVE____SEVEN____ZERO______FOUR____SIX______ONE__, gp_EGV__NINE____THREE____TWO____ZERO____EIGHT______FOUR____SIX______ONE__, gp_EGV__NINE____SEVEN____SEVEN____THREE____NINE______FOUR____SIX______ONE__, gp_EGW__ZERO____FIVE____SEVEN____SIX____TWO______FOUR____SIX______ONE__